One subsystem of L_lactis_NZ9000 (DriesClose/Validation-PaRMMoSaHN), a genome-scale metabolic model of an organism or community that the file does not name: 4 reactions and 3 genes.

- H2O + L-Methionine → NH3 + MTTL + 2-Oxobutyrate in the cytosol. L-methionine methanethiol-lyase (deaminating;2-oxobutanoate-forming) (EC 4.4.1.11), encoded by KDHFCO_00490 or KDHFCO_09215 or KDHFCO_11355.
- H2O + Selenomethionine ⇌ NH3 + 2-Oxobutyrate + Methaneselenol in the cytosol. Selenomethionine methanethiol-lyase (deaminating) (EC 4.4.1.1, 4.2.1.15), encoded by KDHFCO_00490 or KDHFCO_09215 or KDHFCO_11355.
- L-Methionine ⇌ MTTL + 2-Aminobut-2-enoate in the cytosol. L-methionine methanethiol-lyase (EC 4.4.1.11), encoded by KDHFCO_00490 or KDHFCO_09215 or KDHFCO_11355.
- H2O + 2-Aminobut-2-enoate → NH3 + 2-Oxobutyrate in the cytosol. 2-Aminobut-2-enoate aminohydrolase (spontaneous) (EC 4.4.1.1, 4.2.1.15), encoded by KDHFCO_00490 or KDHFCO_09215 or KDHFCO_11355.

Subsystem: seleno-amino acid detoxification and volatilization III